Cardiolipin Biosynthesis CL(a-13:0/i-13:0/i-22:0/a-21:0)[rac] (SMP0380100, PW387653)

Organism: Homo sapiens
Category: Metabolite Pathway / Metabolic

Summary
Cardiolipin (CL) is an important component of the inner mitochondrial membrane where it constitutes about 20% of the total lipid composition. It is essential for the optimal function of numerous enzymes that are involved in mitochondrial energy metabolism (Wikipedia). Cardiolipin biosynthesis occurs mainly in the mitochondria, but there also exists an alternative synthesis route for CDP-diacylglycerol that takes place in the endoplasmic reticulum. This second route may supplement this pathway. All membrane-localized enzymes are coloured dark green in the image. First, dihydroxyacetone phosphate (or glycerone phosphate) from glycolysis is used by the cytosolic enzyme glycerol-3-phosphate dehydrogenase [NAD(+)] to synthesize sn-glycerol 3-phosphate. Second, the mitochondrial outer membrane enzyme glycerol-3-phosphate acyltransferase esterifies an acyl-group to the sn-1 position of sn-glycerol 3-phosphate to form 1-acyl-sn-glycerol 3-phosphate (lysophosphatidic acid or LPA). Third, the enzyme 1-acyl-sn-glycerol-3-phosphate acyltransferase converts LPA into phosphatidic acid (PA or 1,2-diacyl-sn-glycerol 3-phosphate) by esterifying an acyl-group to the sn-2 position of the glycerol backbone. PA is then transferred to the inner mitochondrial membrane to continue cardiolipin synthesis. Fourth, magnesium-dependent phosphatidate cytidylyltransferase catalyzes the conversion of PA into CDP-diacylglycerol. Fifth, CDP-diacylglycerol--glycerol-3-phosphate 3-phosphatidyltransferase synthesizes phosphatidylglycerophosphate (PGP). Sixth, phosphatidylglycerophosphatase and protein-tyrosine phosphatase dephosphorylates PGP to form phosphatidylglycerol (PG). Last, cardiolipin synthase catalyzes the synthesis of cardiolipin by transferring a phosphatidyl group from a second CDP-diacylglycerol to PG. It requires a divalent metal cation cofactor.

Reactions among these elements
1. Dihydroxyacetone phosphate + NADH => Glycerol 3-phosphate + NAD; enzyme: Glycerol-3-phosphate dehydrogenase [NAD(+)], cytoplasmic (GPD1)
2. Anteisotridecanoyl-CoA + Glycerol 3-phosphate => Coenzyme A + LysoPA(a-13:0/0:0); enzyme: Glycerol-3-phosphate acyltransferase (GPAM)
3. LysoPA(a-13:0/0:0) + Isotridecanoyl-CoA => PA(a-13:0/i-13:0) + Coenzyme A; enzyme: 1-Acyl-sn-glycerol-3-phosphate acyltransferase epsilon (AGPAT5)
4. Cytidine triphosphate + PA(a-13:0/i-13:0) => Pyrophosphate + CDP-DG(a-13:0/i-13:0); enzyme: Phosphatidate cytidylyltransferase 2 (CDS2)
5. CDP-DG(a-13:0/i-13:0) + Glycerol 3-phosphate => PGP(a-13:0/i-13:0) + Cytidine monophosphate; enzyme: CDP-diacylglycerol--glycerol-3-phosphate 3-phosphatidyltransferase, mitochondrial (PGS1)

Proteins
Glycerol-3-phosphate dehydrogenase [NAD(+)], cytoplasmic (GPD1, P21695); 1-Acyl-sn-glycerol-3-phosphate acyltransferase epsilon (AGPAT5, Q9NUQ2); Phosphatidate cytidylyltransferase 2 (CDS2, O95674); CDP-diacylglycerol--glycerol-3-phosphate 3-phosphatidyltransferase, mitochondrial (PGS1, Q32NB8); Phosphatidylglycerophosphatase and protein-tyrosine phosphatase 1 (PTPMT1, Q8WUK0); Cardiolipin synthase (CRLS1, Q9UJA2); Glycerol-3-phosphate acyltransferase

Genes in the diagram
GPAM

Metabolites
Anteisotridecanoyl-CoA; CDP-DG(a-13:0/i-13:0); CDP-DG(i-22:0/a-21:0); Coenzyme A; Cytidine monophosphate; Cytidine triphosphate; Dihydroxyacetone phosphate; Glycerol 3-phosphate; Hydrogen Ion; Isotridecanoyl-CoA; LysoPA(a-13:0/0:0); NAD; NADH; PA(a-13:0/i-13:0); PG(16:0/16:0); PGP(a-13:0/i-13:0); Phosphate; Pyrophosphate; Water

References
PMID 16678169, PMID 21173190, PMID 22409430, PMID 16460752, PMID 24549054, PMID 7772607, PMID 14702039, PMID 17974005